One subsystem of GCA_025147485.1 (dienerlab/2026_strain_course), a genome-scale metabolic model of an organism or community that the file does not name: 5 reactions and 2 genes.

reaction | equation | compartment | EC | gene rule | PMID
murein D,D-carboxypeptidase (murein5p5p) (periplasm) | H2O + two linked disacharide pentapeptide murein units (uncrosslinked, middle of chain) <=> D-Alanine + two linked disacharide pentapeptide and tetrapeptide murein units (uncrosslinked, middle of chain) | cytosol | 3.4.16.4 | CP102263_1_1365 or CP102263_1_2820 | -
murein D,D-carboxypeptidase (murein5px4p) (periplasm) | D-Alanine + two disacharide linked murein units, tetrapeptide corsslinked tetrapeptide (A2pm->D-ala) (middle of chain) => H2O + two disacharide linked murein units, pentapeptide crosslinked tetrapeptide (A2pm->D-ala) (middle of chain) | cytosol | 3.4.16.4 | CP102263_1_1365 or CP102263_1_2820 | -
murein D,D-carboxypeptidase (murein5px4px4p) (periplasm) | D-Alanine + three disacharide linked murein units (tetrapeptide crosslinked tetrapeptide (A2pm->D-ala) & tetrapeptide corsslinked tetrapeptide (A2pm->D-ala)) (middle of chain) => H2O + three disacharide linked murein units (pentapeptide crosslinked tetrapeptide (A2pm->D-ala) tetrapeptide corsslinked tetrapeptide (A2pm->D-ala)) (middle of chain) | cytosol | 3.4.16.4 | CP102263_1_1365 or CP102263_1_2820 | -
murein D,D-carboxypeptidase (murein5p4p) (periplasm) | H2O + two linked disacharide pentapeptide and tetrapeptide murein units (uncrosslinked, middle of chain) <=> D-Alanine + two linked disacharide tetrapeptide murein units (uncrosslinked, middle of chain) | cytosol | 3.4.16.4 | CP102263_1_1365 or CP102263_1_2820 | -
murein D,D-carboxypeptidase (murein5p3p) (periplasm) | H2O + two linked disacharide pentapeptide and tripeptide murein units (uncrosslinked, middle of chain) <=> D-Alanine + two linked disacharide tetrapeptide and tripeptide murein units (uncrosslinked, middle of chain) | cytosol | 3.4.16.4 | CP102263_1_1365 or CP102263_1_2820 | -

Genes: CP102263_1_1365, CP102263_1_2820

Subsystem: peptidoglycan maturation (meso-diaminopimelate containing)